Riboflavin metabolism in Clostridium sp. CL-2 (metagenomic species pangenome msp_1820)
Subsystem of Gut microbiome atlas model msp_1820, a genome-scale metabolic model of Clostridium sp. CL-2 (metagenomic species pangenome msp_1820). It holds 6 reactions.
The model file names no subsystems; reactions are grouped by the subsystem or pathway that their identifiers have in BiGG, VMH, KEGG or MetaCyc, so a group may be only a fragment of its pathway.

reaction | equation | compartment | EC | gene rule | PMID
rxn02475: 2,5-Diamino-6-hydroxy-4-(5-phosphoribosylamino)-pyrimidine | H2O + H+ + 2,5-Diamino-6-(5'-phosphoribosylamino)-4-pyrimidineone => NH3 + 5-Amino-6--5-phosphoribosylaminouracil | cytosol | 3.5.4.26 | - | -
rxn02474: 5-amino-6-(5-phosphoribitylamino)uracil:NADP+ 1'-oxidoreductase | NADPH + H+ + 5-Amino-6--5-phosphoribosylaminouracil => NADP + 5-Amino-6--5-phosphoribitylaminouracil | cytosol | 1.1.1.193 | - | -
rxn05039: pyrimidine phosphatase | H2O + 5-Amino-6--5-phosphoribitylaminouracil => Phosphate + H+ + 4--1-D-Ribitylamino-5-aminouracil | cytosol | 3.1.3.- | - | -
rxn00122: ATP:FMN adenylyltransferase | ATP + FMN => PPi + FAD | cytosol | 2.7.7.2 | - | -
rxn00391: Riboflavin-5-phosphate phosphohydrolase (acid optimum) | H2O + FMN => Phosphate + H+ + Riboflavin | cytosol | 3.1.3.2 | - | -
rxn00392: ATP:riboflavin 5'-phosphotransferase | ATP + Riboflavin => ADP + FMN | cytosol | 2.7.1.26 | - | -